B_longum_NCC2705 (cumbof/muODE): even iso-branched-chain fatty acid biosynthesis
Organism: an organism or community that the file does not name
41 reactions and 6 genes.

1. L-Leucine:2-oxoglutarate aminotransferase, EC 2.6.1.42
   2-Oxoglutarate + L-Leucine <-> L-Glutamate + 4MOP  (cytosol)
   Genes: NC_004307_2_539

2. L-Valine:2-oxoglutarate aminotransferase, EC 2.6.1.42
   2-Oxoglutarate + L-Valine <-> L-Glutamate + 3-Methyl-2-oxobutanoate  (cytosol)
   Genes: NC_004307_2_539

3. L-Isoleucine:2-oxoglutarate aminotransferase, EC 2.6.1.42
   2-Oxoglutarate + L-Isoleucine <-> L-Glutamate + 3MOP  (cytosol)
   Genes: NC_004307_2_539

4. Butyryl-[acyl-carrier protein]:malonyl-CoA C-acyltransferase(decarboxylating, oxoacyl- and enoyl-reducing), EC 2.3.1.85, 2.3.1.86
   H+ + NADH + But-2-enoyl-[acyl-carrier protein] -> NAD + Butyryl-ACP  (cytosol)
   Genes: NC_004307_2_1556 or NC_004307_2_1766 or NC_004307_2_361 or NC_004307_2_545 or NC_004307_2_988

5. butyryl-[acyl-carrier protein]:malonyl-[acyl-carrier-protein] C-acyltransferase (decarboxylating), EC 2.3.1.85, 2.3.1.86
   H+ + Butyryl-ACP + Malonyl-acyl-carrierprotein- -> CO2 + 3-Oxohexanoyl-[acp] + ACP  (cytosol)
   Genes: NC_004307_2_1766 or NC_004307_2_361 or NC_004307_2_545 or NC_004307_2_988

6. (3R)-3-Hydroxyhexanoyl-[acyl-carrier-protein]:NADP+ oxidoreductase, EC 2.3.1.85, 2.3.1.86
   NADP + D-3-Hydroxyhexanoyl-[acp] <-> H+ + NADPH + 3-Oxohexanoyl-[acp]  (cytosol)
   Genes: NC_004307_2_1556 or NC_004307_2_1766 or NC_004307_2_361 or NC_004307_2_545 or NC_004307_2_988

7. Dodecanoyl-[acyl-carrier protein]:malonyl-CoA C-acyltransferase(decarboxylating, oxoacyl- and enoyl-reducing), EC 2.3.1.85, 2.3.1.86
   H+ + NADH + (2E)-Dodecenoyl-[acp] -> NAD + Dodecanoyl-ACP  (cytosol)
   Genes: NC_004307_2_1556 or NC_004307_2_1766 or NC_004307_2_361 or NC_004307_2_545 or NC_004307_2_988

8. dodecanoyl-[acyl-carrier-protein]:malonyl-[acyl-carrier-protein] C-acyltransferase (decarboxylating), EC 2.3.1.85, 2.3.1.86
   H+ + Dodecanoyl-ACP + Malonyl-acyl-carrierprotein- -> CO2 + 3-oxotetradecanoyl-acp + ACP  (cytosol)
   Genes: NC_004307_2_1766 or NC_004307_2_361 or NC_004307_2_545 or NC_004307_2_988

9. (3R)-3-Hydroxytetradecanoyl-[acyl-carrier-protein]:NADP+ oxidoreductase, EC 2.3.1.85, 2.3.1.86
   NADP + HMA <-> H+ + NADPH + 3-oxotetradecanoyl-acp  (cytosol)
   Genes: NC_004307_2_1556 or NC_004307_2_1766 or NC_004307_2_361 or NC_004307_2_545 or NC_004307_2_988

10. Dodecanoyl-[acyl-carrier-protein] hydrolase, EC 3.1.2.21
   H2O + Dodecanoyl-ACP -> H+ + ACP + ddca  (cytosol)

11. (3R)-3-Hydroxybutanoyl-[acyl-carrier-protein] hydro-lyase, EC 2.3.1.85, 2.3.1.86
   D-3-Hydroxyhexanoyl-[acp] <-> H2O + (2E)-Hexenoyl-[acp]  (cytosol)
   Genes: NC_004307_2_1556 or NC_004307_2_1766 or NC_004307_2_361 or NC_004307_2_545 or NC_004307_2_988

12. Hexanoyl-[acyl-carrier protein]:malonyl-CoA C-acyltransferase(decarboxylating, oxoacyl- and enoyl-reducing), EC 2.3.1.85, 2.3.1.86
   H+ + NADH + (2E)-Hexenoyl-[acp] -> NAD + Hexanoyl-ACP  (cytosol)
   Genes: NC_004307_2_1556 or NC_004307_2_1766 or NC_004307_2_361 or NC_004307_2_545 or NC_004307_2_988

13. hexanoyl-[acyl-carrier protein]:malonyl-[acyl-carrier-protein] C-acyltransferase (decarboxylating), EC 2.3.1.85, 2.3.1.86
   H+ + Hexanoyl-ACP + Malonyl-acyl-carrierprotein- -> CO2 + 3-oxooctanoyl-acp + ACP  (cytosol)
   Genes: NC_004307_2_1766 or NC_004307_2_361 or NC_004307_2_545 or NC_004307_2_988

14. (3R)-3-Hydroxyoctanoyl-[acyl-carrier-protein]:NADP+ oxidoreductase, EC 2.3.1.85, 2.3.1.86
   NADP + (R)-3-Hydroxyoctanoyl-[acyl-carrier protein] <-> H+ + NADPH + 3-oxooctanoyl-acp  (cytosol)
   Genes: NC_004307_2_1556 or NC_004307_2_1766 or NC_004307_2_361 or NC_004307_2_545 or NC_004307_2_988

15. Hexanoyl-[acyl-carrier protein]:oxoacyl- and enoyl-reducing and thioester-hydrolysing), EC 2.3.1.85, 2.3.1.86
   H+ + NADPH + (2E)-Hexenoyl-[acp] -> NADP + Hexanoyl-ACP  (cytosol)
   Genes: NC_004307_2_1556 or NC_004307_2_1766 or NC_004307_2_361 or NC_004307_2_545 or NC_004307_2_988

16. (3R)-3-Hydroxypalmitoyl-[acyl-carrier-protein] hydro-lyase, EC 2.3.1.85, 2.3.1.86
   R-3-hydroxypalmitoyl-acyl-carrierprotein- <-> H2O + (2E)-Hexadecenoyl-[acp]  (cytosol)
   Genes: NC_004307_2_1556 or NC_004307_2_1766 or NC_004307_2_361 or NC_004307_2_545 or NC_004307_2_988

17. Hexadecanoyl-[acyl-carrier protein]:malonyl-CoA C-acyltransferase(decarboxylating, oxoacyl- and enoyl-reducing), EC 2.3.1.85, 2.3.1.86
   H+ + NADH + (2E)-Hexadecenoyl-[acp] -> NAD + hexadecanoyl-acp  (cytosol)
   Genes: NC_004307_2_1556 or NC_004307_2_1766 or NC_004307_2_361 or NC_004307_2_545 or NC_004307_2_988

18. Hexadecanoyl-[acyl-carrier protein:malonyl-CoA C-acyltransferase(decarboxylating, oxoacyl- and enoyl-reducing and thioester-hydrolysing), EC 2.3.1.85, 2.3.1.86
   H+ + NADPH + (2E)-Hexadecenoyl-[acp] -> NADP + hexadecanoyl-acp  (cytosol)
   Genes: NC_004307_2_1556 or NC_004307_2_1766 or NC_004307_2_361 or NC_004307_2_545 or NC_004307_2_988

19. (3R)-3-Hydroxybutanoyl-[acyl-carrier-protein] hydro-lyase, EC 2.3.1.85, 2.3.1.86
   (R)-3-Hydroxyoctanoyl-[acyl-carrier protein] -> H2O + (2E)-Octenoyl-[acp]  (cytosol)
   Genes: NC_004307_2_1556 or NC_004307_2_1766 or NC_004307_2_361 or NC_004307_2_545 or NC_004307_2_988

20. Octanoyl-[acyl-carrier protein]:malonyl-CoA C-acyltransferase(decarboxylating, oxoacyl- and enoyl-reducing), EC 2.3.1.85, 2.3.1.86
   H+ + NADH + (2E)-Octenoyl-[acp] -> NAD + Octanoyl-ACP  (cytosol)
   Genes: NC_004307_2_1556 or NC_004307_2_1766 or NC_004307_2_361 or NC_004307_2_545 or NC_004307_2_988

21. Octanoyl-[acyl-carrier protein]:malonyl-[acyl-carrier-protein] C-acyltransferase (decarboxylating), EC 2.3.1.85, 2.3.1.86
   H+ + Octanoyl-ACP + Malonyl-acyl-carrierprotein- -> CO2 + 3-oxodecanoyl-acp + ACP  (cytosol)
   Genes: NC_004307_2_1766 or NC_004307_2_361 or NC_004307_2_545 or NC_004307_2_988

22. (3R)-3-Hydroxydecanoyl-[acyl-carrier-protein]:NADP+ oxidoreductase, EC 2.3.1.85, 2.3.1.86
   H+ + NADPH + 3-oxodecanoyl-acp -> NADP + (R)-3-Hydroxydecanoyl-[acyl-carrier protein]  (cytosol)
   Genes: NC_004307_2_1556 or NC_004307_2_1766 or NC_004307_2_361 or NC_004307_2_545 or NC_004307_2_988

23. (3R)-3-Hydroxybutanoyl-[acyl-carrier-protein] hydro-lyase, EC 2.3.1.85, 2.3.1.86
   (R)-3-Hydroxydecanoyl-[acyl-carrier protein] <-> H2O + (2E)-Decenoyl-[acp]  (cytosol)
   Genes: NC_004307_2_1556 or NC_004307_2_1766 or NC_004307_2_361 or NC_004307_2_545 or NC_004307_2_988

24. Decanoyl-[acyl-carrier protein]:malonyl-CoA C-acyltransferase(decarboxylating, oxoacyl- and enoyl-reducing), EC 2.3.1.85, 2.3.1.86
   H+ + NADH + (2E)-Decenoyl-[acp] -> NAD + Decanoyl-ACP  (cytosol)
   Genes: NC_004307_2_1556 or NC_004307_2_1766 or NC_004307_2_361 or NC_004307_2_545 or NC_004307_2_988

25. Decanoyl-[acyl-carrier protein]:malonyl-[acyl-carrier-protein] C-acyltransferase (decarboxylating), EC 2.3.1.85, 2.3.1.86
   H+ + Decanoyl-ACP + Malonyl-acyl-carrierprotein- -> CO2 + 3-oxododecanoyl-acp + ACP  (cytosol)
   Genes: NC_004307_2_1766 or NC_004307_2_361 or NC_004307_2_545 or NC_004307_2_988

26. (3R)-3-Hydroxydodecanoyl-[acyl-carrier-protein]:NADP+ oxidoreductase, EC 2.3.1.85, 2.3.1.86
   NADP + D-3-Hydroxydodecanoyl-[acp] <-> H+ + NADPH + 3-oxododecanoyl-acp  (cytosol)
   Genes: NC_004307_2_1556 or NC_004307_2_1766 or NC_004307_2_361 or NC_004307_2_545 or NC_004307_2_988

27. fatty-acyl-ACP hydrolase, EC 3.1.2.14
   H2O + Decanoyl-ACP -> H+ + ACP + Decanoate  (cytosol)

28. Decanoyl-[acyl-carrier protein]:malonyl-CoA C-acyltransferase(decarboxylating, oxoacyl- and enoyl-reducing and thioester-hydrolysing), EC 2.3.1.85, 2.3.1.86
   H+ + NADPH + (2E)-Decenoyl-[acp] -> NADP + Decanoyl-ACP  (cytosol)
   Genes: NC_004307_2_1556 or NC_004307_2_1766 or NC_004307_2_361 or NC_004307_2_545 or NC_004307_2_988

29. fatty-acyl-ACP hydrolase, EC 3.1.2.14
   H2O + Octanoyl-ACP -> H+ + ACP + octanoate  (cytosol)

30. Octanoyl-[acyl-carrier protein]:malonyl-CoA C-acyltransferase(decarboxylating, oxoacyl- and enoyl-reducing and thioester-hydrolysing), EC 2.3.1.85, 2.3.1.86
   H+ + NADPH + (2E)-Octenoyl-[acp] -> NADP + Octanoyl-ACP  (cytosol)
   Genes: NC_004307_2_1556 or NC_004307_2_1766 or NC_004307_2_361 or NC_004307_2_545 or NC_004307_2_988

31. (3R)-3-Hydroxypalmitoyl-[acyl-carrier-protein] hydro-lyase, EC 2.3.1.85, 2.3.1.86
   HMA <-> H2O + (2E)-Tetradecenoyl-[acp]  (cytosol)
   Genes: NC_004307_2_1556 or NC_004307_2_1766 or NC_004307_2_361 or NC_004307_2_545 or NC_004307_2_988

32. Tetradecanoyl-[acyl-carrier protein]:malonyl-CoA C-acyltransferase(decarboxylating, oxoacyl- and enoyl-reducing), EC 2.3.1.85, 2.3.1.86
   H+ + NADH + (2E)-Tetradecenoyl-[acp] -> NAD + Myristoyl-ACP  (cytosol)
   Genes: NC_004307_2_1556 or NC_004307_2_1766 or NC_004307_2_361 or NC_004307_2_545 or NC_004307_2_988

33. Tetradecanoyl-[acyl-carrier protein]:malonyl-[acyl-carrier-protein] C-acyltransferase (decarboxylating), EC 2.3.1.85, 2.3.1.86
   H+ + Myristoyl-ACP + Malonyl-acyl-carrierprotein- -> CO2 + 3-oxohexadecanoyl-acp + ACP  (cytosol)
   Genes: NC_004307_2_1766 or NC_004307_2_361 or NC_004307_2_545 or NC_004307_2_988

34. (3R)-3-Hydroxypalmitoyl-[acyl-carrier-protein]:NADP+ oxidoreductase, EC 2.3.1.85, 2.3.1.86
   NADP + R-3-hydroxypalmitoyl-acyl-carrierprotein- <-> H+ + NADPH + 3-oxohexadecanoyl-acp  (cytosol)
   Genes: NC_004307_2_1556 or NC_004307_2_1766 or NC_004307_2_361 or NC_004307_2_545 or NC_004307_2_988

35. fatty-acyl-ACP hydrolase, EC 3.1.2.14
   H2O + Myristoyl-ACP -> H+ + ACP + Myristic acid  (cytosol)

36. Tetradecanoyl-[acyl-carrier protein]:malonyl-CoA C-acyltransferase(decarboxylating, oxoacyl- and enoyl-reducing and thioester-hydrolysing), EC 2.3.1.85, 2.3.1.86
   H+ + NADPH + (2E)-Tetradecenoyl-[acp] -> NADP + Myristoyl-ACP  (cytosol)
   Genes: NC_004307_2_1556 or NC_004307_2_1766 or NC_004307_2_361 or NC_004307_2_545 or NC_004307_2_988

37. (3R)-3-Hydroxybutanoyl-[acyl-carrier protein]:NADP+ oxidoreductase, EC 2.3.1.85, 2.3.1.86
   NADP + (R)-3-Hydroxybutanoyl-[acyl-carrier protein] <-> H+ + NADPH + Acetoacetyl-ACP  (cytosol)
   Genes: NC_004307_2_1556 or NC_004307_2_1766 or NC_004307_2_361 or NC_004307_2_545 or NC_004307_2_988

38. Acyl-[acyl-carrier-protein]:malonyl-[acyl-carrier-protein] C-acyltransferase (decarboxylating), EC 2.3.1.85, 2.3.1.86
   H+ + Malonyl-acyl-carrierprotein- + Acetyl-ACP -> CO2 + Acetoacetyl-ACP + ACP  (cytosol)
   Genes: NC_004307_2_1766 or NC_004307_2_361 or NC_004307_2_545 or NC_004307_2_988

39. Dodecanoyl-[acyl-carrier protein]: malonyl-CoA C-acyltransferase(decarboxylating, oxoacyl- and enoyl-reducing and thioester-hydrolysing), EC 2.3.1.85, 2.3.1.86
   H+ + NADPH + (2E)-Dodecenoyl-[acp] -> NADP + Dodecanoyl-ACP  (cytosol)
   Genes: NC_004307_2_1556 or NC_004307_2_1766 or NC_004307_2_361 or NC_004307_2_545 or NC_004307_2_988

40. fatty-acyl-ACP hydrolase, EC 3.1.2.14
   H2O + Octadecanoyl-ACP -> H+ + ACP + ocdca  (cytosol)

41. RXN-9548, EC 3.1.2.14
   H2O + Stearoyl-[acyl-carrier protein] -> H+ + ACP + ocdca  (cytosol)

Genes: NC_004307_2_539, NC_004307_2_1556, NC_004307_2_1766, NC_004307_2_361, NC_004307_2_545, NC_004307_2_988